One subsystem of Desulfitobacterium_0 (cgj-tang/MAMBO_MCMC_run), a genome-scale metabolic model of an organism or community that the file does not name: 15 reactions and 23 genes.
The model file names no subsystems; reactions are grouped by the subsystem or pathway that their identifiers have in BiGG, VMH, KEGG or MetaCyc, so a group may be only a fragment of its pathway.

1. N-Acetyl-L-aspartate amidohydrolase, EC 3.5.1.15
   H2O + N-Acetyl-L-aspartate <-> Acetate + L-Aspartate  (cytosol_0)
   Genes: fig|138119__SBML_DOT)SBML_DOT__peg.1071

2. L-Aspartic acid:oxygen oxidoreductase (deaminating), EC 1.4.3.16, 1.4.3.2
   H2O + O2 + L-Aspartate -> NH3 + H2O2 + Oxaloacetate  (cytosol_0)
   Genes: fig|138119__SBML_DOT)SBML_DOT__peg.244

3. L-Aspartate:2-oxoglutarate aminotransferase, EC 2.6.1.1
   2-Oxoglutarate + L-Aspartate <-> L-Glutamate + Oxaloacetate  (cytosol_0)
   Genes: (fig|138119__SBML_DOT)SBML_DOT__peg.1361) or (fig|138119__SBML_DOT)SBML_DOT__peg.1455) or (fig|138119__SBML_DOT)SBML_DOT__peg.1993) or (fig|138119__SBML_DOT)SBML_DOT__peg.5341)

4. L glutamine D fructose 6 phosphate isomerase deaminating, EC 2.6.1.16
   L-Glutamine + D-fructose-6-phosphate <-> L-Glutamate + D-Glucosamine phosphate  (cytosol_0)
   Genes: fig|138119__SBML_DOT)SBML_DOT__peg.5003

5. L-Glutamate:ammonia ligase (ADP-forming), EC 6.3.1.2
   ATP + NH3 + L-Glutamate -> ADP + Phosphate + L-Glutamine + H+  (cytosol_0)
   Genes: ((fig|138119__SBML_DOT)SBML_DOT__peg.4513) or (fig|138119__SBML_DOT)SBML_DOT__peg.4915)) or (fig|138119__SBML_DOT)SBML_DOT__peg.4833)

6. L-Glutamate:NADP+ oxidoreductase (transaminating), EC 1.4.1.13
   NADP + 2 L-Glutamate <-> NADPH + 2-Oxoglutarate + L-Glutamine + H+  (cytosol_0)
   Genes: (fig|138119__SBML_DOT)SBML_DOT__peg.4890) and ((fig|138119__SBML_DOT)SBML_DOT__peg.4889) or (fig|138119__SBML_DOT)SBML_DOT__peg.3793))

7. L-Glutamate:NADP+ oxidoreductase (deaminating), EC 1.4.1.3, 1.4.1.4
   H2O + NADP + L-Glutamate <-> NADPH + NH3 + 2-Oxoglutarate + H+  (cytosol_0)
   Genes: fig|138119__SBML_DOT)SBML_DOT__peg.5530

8. L glutamate 1 carboxy lyase 4 aminobutanoate forming, EC 4.1.1.15
   L-Glutamate + H+ -> CO2 + GABA  (cytosol_0)
   Genes: fig|138119__SBML_DOT)SBML_DOT__peg.271

9. L-Citrulline:L-aspartate ligase (AMP-forming), EC 6.3.4.5
   ATP + L-Aspartate + Citrulline <-> PPi + AMP + 2 H+ + L-Argininosuccinate  (cytosol_0)
   Genes: fig|138119__SBML_DOT)SBML_DOT__peg.887

10. 2 Nomega L argininosuccinate arginine lyase fumarate forming, EC 4.3.2.1
   L-Argininosuccinate <-> L-Arginine + Fumarate  (cytosol_0)
   Genes: fig|138119__SBML_DOT)SBML_DOT__peg.888

11. L-Aspartate ammonia-lyase, EC 3.5.1.38, 4.3.1.1
   L-Aspartate <-> NH3 + Fumarate  (cytosol_0)
   Genes: fig|138119__SBML_DOT)SBML_DOT__peg.3558

12. L-Alanine:glyoxylate aminotransferase, EC 2.6.1.44
   L-Alanine + Glyoxalate <-> Pyruvate + Glycine  (cytosol_0)
   Genes: unknown gene and (fig|138119__SBML_DOT)SBML_DOT__peg.1439)

13. L-Alanine:NAD+ oxidoreductase (deaminating), EC 1.4.1.1
   H2O + NAD + L-Alanine <-> NADH + NH3 + Pyruvate + H+  (cytosol_0)
   Genes: fig|138119__SBML_DOT)SBML_DOT__peg.1103

14. Carbon dioxide ammonia ligase ADP forming carbamate phosphorylating, EC 6.3.4.16, 6.3.4.16-
   H2O + 2 ATP + CO2 + NH3 <-> 2 ADP + Phosphate + 3 H+ + Carbamoylphosphate  (cytosol_0)
   Genes: fig|138119__SBML_DOT)SBML_DOT__peg.5517

15. L-Asparagine amidohydrolase, EC 3.5.1.1, 3.5.1.38
   H2O + L-Asparagine -> NH3 + L-Aspartate  (cytosol_0)
   Genes: fig|138119__SBML_DOT)SBML_DOT__peg.2129

Subsystem: Alanine, aspartate and glutamate metabolism